AGORA2 Enterococcus faecalis TX0017: Fatty acid synthesis
Organism: Enterococcus faecalis TX0017
117 reactions and 7 genes.

reaction | equation | compartment | EC | gene rule | PMID
3OAS2M3: 2-methylpropionyl-ACPmalonyl-[acyl-carrier-protein] C-acyltransferase (decarboxylating) | 2-methylpropionyl-ACP,isobutyryl-ACP + proton + Malonyl-[acyl-carrier protein] → 4-methyl-3-oxo-pentanoyl-ACP + acyl carrier protein + Carbon dioxide | cytosol | 2.3.1.41 | (HMPREF9500_RS13375 or HMPREF9500_RS08835) and HMPREF9500_RS08860 | -
3OAR4M5: 4-methyl-3-oxo-pentanoyl-ACPNADP+ oxidoreductase | 4-methyl-3-oxo-pentanoyl-ACP + proton + Nicotinamide adenine dinucleotide phosphate - reduced ⇌ 4-methyl-3-hydroxy-pentanoyl-ACP + Nicotinamide adenine dinucleotide phosphate | cytosol | 1.1.1.100 | HMPREF9500_RS08840 | -
3OAS3M4: 3-methylbutanoyl-ACPmalonyl-[acyl-carrier-protein] C-acyltransferase (decarboxylating) | 3-methylbutanoyl-ACP,isovaleryl-ACP + proton + Malonyl-[acyl-carrier protein] → 5-methyl-3-oxo-hexanoyl-ACP + acyl carrier protein + Carbon dioxide | cytosol | 2.3.1.41 | (HMPREF9500_RS13375 or HMPREF9500_RS08835) and HMPREF9500_RS08860 | -
3OAR5M6: 5-methyl-3-oxo-hexanoyl-ACPNADP+ oxidoreductase | 5-methyl-3-oxo-hexanoyl-ACP + proton + Nicotinamide adenine dinucleotide phosphate - reduced ⇌ 5-methyl-3-hydroxy-hexanoyl-ACP + Nicotinamide adenine dinucleotide phosphate | cytosol | 1.1.1.100 | HMPREF9500_RS08840 | -
3HAD5M6: 5-methyl-3-hydroxy-hexanoyl-ACP hydro-lyase | 5-methyl-3-hydroxy-hexanoyl-ACP → 5-methyl-trans-hex-2-enoyl-ACP + Water | cytosol | 4.2.1.59 | - | -
EAR5M6x: 5-methyl-trans-hex-2-enoyl-ACPNAD+ oxidoreductase (A-specific) | 5-methyl-trans-hex-2-enoyl-ACP + proton + Nicotinamide adenine dinucleotide - reduced → 5-methyl-hexanoyl-ACP + Nicotinamide adenine dinucleotide | cytosol | 1.3.1.9 | HMPREF9500_RS13380 | -
3OAS5M6: 5-methyl-hexanoyl-ACPmalonyl-[acyl-carrier-protein] C-acyltransferase (decarboxylating) | 5-methyl-hexanoyl-ACP + proton + Malonyl-[acyl-carrier protein] → 7-methyl-3-oxo-octanoyl-ACP + acyl carrier protein + Carbon dioxide | cytosol | 2.3.1.41 | (HMPREF9500_RS13375 or HMPREF9500_RS08835) and HMPREF9500_RS08860 | -
3OAR7M8: 7-methyl-3-oxo-octanoyl-ACPNADP+ oxidoreductase | 7-methyl-3-oxo-octanoyl-ACP + proton + Nicotinamide adenine dinucleotide phosphate - reduced ⇌ 7-methyl-3-hydroxy-octanoyl-ACP + Nicotinamide adenine dinucleotide phosphate | cytosol | 1.1.1.100 | HMPREF9500_RS08840 | -
3HAD7M8: 7-methyl-3-hydroxy-octanoyl-ACP hydro-lyase | 7-methyl-3-hydroxy-octanoyl-ACP → 7-methyl-trans-oct-2-enoyl-ACP + Water | cytosol | 4.2.1.59 | - | -
EAR7M8x: 7-methyl-trans-oct-2-enoyl-ACPNAD+ oxidoreductase (A-specific) | 7-methyl-trans-oct-2-enoyl-ACP + proton + Nicotinamide adenine dinucleotide - reduced → 7-methyl-octanoyl-ACP + Nicotinamide adenine dinucleotide | cytosol | 1.3.1.9 | HMPREF9500_RS13380 | -
3OAS7M8: 7-methyl-octanoyl-ACPmalonyl-[acyl-carrier-protein] C-acyltransferase (decarboxylating) | 7-methyl-octanoyl-ACP + proton + Malonyl-[acyl-carrier protein] → 9-methyl-3-oxo-decanoyl-ACP + acyl carrier protein + Carbon dioxide | cytosol | 2.3.1.41 | HMPREF9500_RS08860 and (HMPREF9500_RS08835 or HMPREF9500_RS13375) | -
3OAR9M10: 9-methyl-3-oxo-decanoyl-ACPNADP+ oxidoreductase | 9-methyl-3-oxo-decanoyl-ACP + proton + Nicotinamide adenine dinucleotide phosphate - reduced ⇌ 9-methyl-3-hydroxy-decanoyl-ACP + Nicotinamide adenine dinucleotide phosphate | cytosol | 1.1.1.100 | HMPREF9500_RS08840 | -
3HAD9M10: 9-methyl-3-hydroxy-decanoyl-ACP hydro-lyase | 9-methyl-3-hydroxy-decanoyl-ACP → 9-methyl-trans-dec-2-enoyl-ACP + Water | cytosol | 4.2.1.59 | - | -
EAR9M10x: 9-methyl-trans-dec-2-enoyl-ACPNAD+ oxidoreductase (A-specific) | 9-methyl-trans-dec-2-enoyl-ACP + proton + Nicotinamide adenine dinucleotide - reduced → 9-methyl-decanoyl-ACP + Nicotinamide adenine dinucleotide | cytosol | 1.3.1.9 | HMPREF9500_RS13380 | -
3OAS9M10: 9-methyl-decanoyl-ACPmalonyl-[acyl-carrier-protein] C-acyltransferase (decarboxylating) | 9-methyl-decanoyl-ACP + proton + Malonyl-[acyl-carrier protein] → 11-methyl-3-oxo-dodecanoyl-ACP + acyl carrier protein + Carbon dioxide | cytosol | 2.3.1.41 | HMPREF9500_RS08860 and (HMPREF9500_RS08835 or HMPREF9500_RS13375) | -
3OAR11M12: 11-methyl-3-oxo-dodecanoyl-ACPNADP+ oxidoreductase | 11-methyl-3-oxo-dodecanoyl-ACP + proton + Nicotinamide adenine dinucleotide phosphate - reduced ⇌ 11-methyl-3-hydroxy-dodecanoyl-ACP + Nicotinamide adenine dinucleotide phosphate | cytosol | 1.1.1.100 | HMPREF9500_RS08840 | -
3HAD11M12: 11-methyl-3-hydroxy-dodecanoyl-ACP hydro-lyase | 11-methyl-3-hydroxy-dodecanoyl-ACP → 11-methyl-trans-dodec-2-enoyl-ACP + Water | cytosol | 4.2.1.59 | - | -
EAR11M12x: 11-methyl-trans-dodec-2-enoyl-ACPNAD+ oxidoreductase (A-specific) | 11-methyl-trans-dodec-2-enoyl-ACP + proton + Nicotinamide adenine dinucleotide - reduced → 11-methyl-dodecanoyl-ACP + Nicotinamide adenine dinucleotide | cytosol | 1.3.1.9 | HMPREF9500_RS13380 | -
3OAS11M12: 11-methyl-dodecanoyl-ACPmalonyl-[acyl-carrier-protein] C-acyltransferase (decarboxylating) | 11-methyl-dodecanoyl-ACP + proton + Malonyl-[acyl-carrier protein] → 13-methyl-3-oxo-tetra-decanoyl-ACP + acyl carrier protein + Carbon dioxide | cytosol | 2.3.1.41 | HMPREF9500_RS08860 and (HMPREF9500_RS13375 or HMPREF9500_RS08835) | -
3OAR13M14: 13-methyl-3-oxo-tetra-decanoyl-ACPNADP+ oxidoreductase | 13-methyl-3-oxo-tetra-decanoyl-ACP + proton + Nicotinamide adenine dinucleotide phosphate - reduced ⇌ 13-methyl-3-hydroxy-tetra-decanoyl-ACP + Nicotinamide adenine dinucleotide phosphate | cytosol | 1.1.1.100 | HMPREF9500_RS08840 | -
3HAD13M14: 13-methyl-3-hydroxy-tetra-decanoyl-ACP hydro-lyase | 13-methyl-3-hydroxy-tetra-decanoyl-ACP → 13-methyl-trans-tetra-dec-2-enoyl-ACP + Water | cytosol | 4.2.1.59 | - | -
EAR13M14x: 13-methyl-trans-tetra-dec-2-enoyl-ACPNAD+ oxidoreductase (A-specific) | 13-methyl-trans-tetra-dec-2-enoyl-ACP + proton + Nicotinamide adenine dinucleotide - reduced → 13-methyl-tetra-decanoyl-ACP + Nicotinamide adenine dinucleotide | cytosol | 1.3.1.9 | HMPREF9500_RS13380 | -
3OAS13M14: 13-methyl-tetra-decanoyl-ACPmalonyl-[acyl-carrier-protein] C-acyltransferase (decarboxylating) | 13-methyl-tetra-decanoyl-ACP + proton + Malonyl-[acyl-carrier protein] → 15-methyl-3-oxo-hexa-decanoyl-ACP + acyl carrier protein + Carbon dioxide | cytosol | 2.3.1.41 | (HMPREF9500_RS13375 or HMPREF9500_RS08835) and HMPREF9500_RS08860 | -
3OAR15M16: 15-methyl-3-oxo-hexa-decanoyl-ACPNADP+ oxidoreductase | 15-methyl-3-oxo-hexa-decanoyl-ACP + proton + Nicotinamide adenine dinucleotide phosphate - reduced ⇌ 15-methyl-3-hydroxy-hexa-decanoyl-ACP + Nicotinamide adenine dinucleotide phosphate | cytosol | 1.1.1.100 | HMPREF9500_RS08840 | -
3HAD15M16: 15-methyl-3-hydroxy-hexa-decanoyl-ACP hydro-lyase | 15-methyl-3-hydroxy-hexa-decanoyl-ACP → 15-methyl-trans-hexa-dec-2-enoyl-ACP + Water | cytosol | 4.2.1.59 | - | -
EAR15M16x: 15-methyl-trans-hexa-dec-2-enoyl-ACPNAD+ oxidoreductase (A-specific) | 15-methyl-trans-hexa-dec-2-enoyl-ACP + proton + Nicotinamide adenine dinucleotide - reduced → 15-methyl-hexa-decanoyl-ACP + Nicotinamide adenine dinucleotide | cytosol | 1.3.1.9 | HMPREF9500_RS13380 | -
3OAS4M3O6: 4-methyl-3-oxo-hexanoyl-ACPmalonyl-[acyl-carrier-protein] C-acyltransferase (decarboxylating) | 2-methylbutanoyl-ACP,2-methylbutyryl-ACP + proton + Malonyl-[acyl-carrier protein] → 4-methyl-3-oxo-hexanoyl-ACP + acyl carrier protein + Carbon dioxide | cytosol | 2.3.1.41 | (HMPREF9500_RS13375 or HMPREF9500_RS08835) and HMPREF9500_RS08860 | -
3OAR4M6: 4-methyl-3-oxo-hexanoyl-ACPNADP+ oxidoreductase | 4-methyl-3-oxo-hexanoyl-ACP + proton + Nicotinamide adenine dinucleotide phosphate - reduced ⇌ 4-methyl-3-hydroxy-hexanoyl-ACP + Nicotinamide adenine dinucleotide phosphate | cytosol | 1.1.1.100 | HMPREF9500_RS08840 | -
3HAD4M6: 4-methyl-3-hydroxy-hexanoyl-ACP hydro-lyase | 4-methyl-3-hydroxy-hexanoyl-ACP → 4-methyl-trans-hex-2-enoyl-ACP + Water | cytosol | 4.2.1.59 | - | -
EAR4M6x: 4-methyl-trans-hex-2-enoyl-ACPNAD+ oxidoreductase (A-specific) | 4-methyl-trans-hex-2-enoyl-ACP + proton + Nicotinamide adenine dinucleotide - reduced → 4-methyl-hexanoyl-ACP + Nicotinamide adenine dinucleotide | cytosol | 1.3.1.9 | HMPREF9500_RS13380 | -
3OAS4M6: 4-methyl-hexanoyl-ACPmalonyl-[acyl-carrier-protein] C-acyltransferase (decarboxylating) | 4-methyl-hexanoyl-ACP + proton + Malonyl-[acyl-carrier protein] → 6-methyl-3-oxo-octanoyl-ACP + acyl carrier protein + Carbon dioxide | cytosol | 2.3.1.41 | (HMPREF9500_RS08835 or HMPREF9500_RS13375) and HMPREF9500_RS08860 | -
3OAR6M8: 6-methyl-3-oxo-octanoyl-ACPNADP+ oxidoreductase | 6-methyl-3-oxo-octanoyl-ACP + proton + Nicotinamide adenine dinucleotide phosphate - reduced ⇌ 6-methyl-3-hydroxy-octanoyl-ACP + Nicotinamide adenine dinucleotide phosphate | cytosol | 1.1.1.100 | HMPREF9500_RS08840 | -
3HAD6M8: 6-methyl-3-hydroxy-octanoyl-ACP hydro-lyase | 6-methyl-3-hydroxy-octanoyl-ACP → 6-methyl-trans-oct-2-enoyl-ACP + Water | cytosol | 4.2.1.59 | - | -
EAR6M8x: 6-methyl-trans-oct-2-enoyl-ACPNAD+ oxidoreductase (A-specific) | 6-methyl-trans-oct-2-enoyl-ACP + proton + Nicotinamide adenine dinucleotide - reduced → 6-methyl-octanoyl-ACP + Nicotinamide adenine dinucleotide | cytosol | 1.3.1.9 | HMPREF9500_RS13380 | -
3OAS6M8: 6-methyl-octanoyl-ACPmalonyl-[acyl-carrier-protein] C-acyltransferase (decarboxylating) | 6-methyl-octanoyl-ACP + proton + Malonyl-[acyl-carrier protein] → 8-methyl-3-oxo-decanoyl-ACP + acyl carrier protein + Carbon dioxide | cytosol | 2.3.1.41 | HMPREF9500_RS08860 and (HMPREF9500_RS08835 or HMPREF9500_RS13375) | -
3OAR8M10: 8-methyl-3-oxo-decanoyl-ACPNADP+ oxidoreductase | 8-methyl-3-oxo-decanoyl-ACP + proton + Nicotinamide adenine dinucleotide phosphate - reduced ⇌ 8-methyl-3-hydroxy-decanoyl-ACP + Nicotinamide adenine dinucleotide phosphate | cytosol | 1.1.1.100 | HMPREF9500_RS08840 | -
3HAD8M10: 8-methyl-3-hydroxy-decanoyl-ACP hydro-lyase | 8-methyl-3-hydroxy-decanoyl-ACP → 8-methyl-trans-dec-2-enoyl-ACP + Water | cytosol | 4.2.1.59 | - | -
EAR8M10x: 8-methyl-trans-dec-2-enoyl-ACPNAD+ oxidoreductase (A-specific) | 8-methyl-trans-dec-2-enoyl-ACP + proton + Nicotinamide adenine dinucleotide - reduced → 8-methyl-decanoyl-ACP + Nicotinamide adenine dinucleotide | cytosol | 1.3.1.9 | HMPREF9500_RS13380 | -
3OAS8M10: 8-methyl-decanoyl-ACPmalonyl-[acyl-carrier-protein] C-acyltransferase (decarboxylating) | 8-methyl-decanoyl-ACP + proton + Malonyl-[acyl-carrier protein] → 10-methyl-3-oxo-dodecanoyl-ACP + acyl carrier protein + Carbon dioxide | cytosol | 2.3.1.41 | HMPREF9500_RS08860 and (HMPREF9500_RS13375 or HMPREF9500_RS08835) | -
3OAR10M12: 10-methyl-3-oxo-dodecanoyl-ACPNADP+ oxidoreductase | 10-methyl-3-oxo-dodecanoyl-ACP + proton + Nicotinamide adenine dinucleotide phosphate - reduced ⇌ 10-methyl-3-hydroxy-dodecanoyl-ACP + Nicotinamide adenine dinucleotide phosphate | cytosol | 1.1.1.100 | HMPREF9500_RS08840 | -
3HAD10M12: 10-methyl-3-hydroxy-dodecanoyl-ACP hydro-lyase | 10-methyl-3-hydroxy-dodecanoyl-ACP → 10-methyl-trans-dodec-2-enoyl-ACP + Water | cytosol | 4.2.1.59 | - | -
EAR10M12x: 10-methyl-trans-dodec-2-enoyl-ACPNAD+ oxidoreductase (A-specific) | 10-methyl-trans-dodec-2-enoyl-ACP + proton + Nicotinamide adenine dinucleotide - reduced → 10-methyl-dodecanoyl-ACP + Nicotinamide adenine dinucleotide | cytosol | 1.3.1.9 | HMPREF9500_RS13380 | -
3OAS10M12: 10-methyl-dodecanoyl-ACPmalonyl-[acyl-carrier-protein] C-acyltransferase (decarboxylating) | 10-methyl-dodecanoyl-ACP + proton + Malonyl-[acyl-carrier protein] → 12-methyl-3-oxo-tetra-decanoyl-ACP + acyl carrier protein + Carbon dioxide | cytosol | 2.3.1.41 | HMPREF9500_RS08860 and (HMPREF9500_RS13375 or HMPREF9500_RS08835) | -
3OAR12M14: 12-methyl-3-oxo-tetra-decanoyl-ACPNADP+ oxidoreductase | 12-methyl-3-oxo-tetra-decanoyl-ACP + proton + Nicotinamide adenine dinucleotide phosphate - reduced ⇌ 12-methyl-3-hydroxy-tetra-decanoyl-ACP + Nicotinamide adenine dinucleotide phosphate | cytosol | 1.1.1.100 | HMPREF9500_RS08840 | -
3HAD12M14: 12-methyl-3-hydroxy-tetra-decanoyl-ACP hydro-lyase | 12-methyl-3-hydroxy-tetra-decanoyl-ACP → 12-methyl-trans-tetra-dec-2-enoyl-ACP + Water | cytosol | 4.2.1.59 | - | -
EAR12M14x: 12-methyl-trans-tetra-dec-2-enoyl-ACPNAD+ oxidoreductase (A-specific) | 12-methyl-trans-tetra-dec-2-enoyl-ACP + proton + Nicotinamide adenine dinucleotide - reduced → 12-methyl-tetra-decanoyl-ACP + Nicotinamide adenine dinucleotide | cytosol | 1.3.1.9 | HMPREF9500_RS13380 | -
3OAS12M14: 12-methyl-tetra-decanoyl-ACPmalonyl-[acyl-carrier-protein] C-acyltransferase (decarboxylating) | 12-methyl-tetra-decanoyl-ACP + proton + Malonyl-[acyl-carrier protein] → 14-methyl-3-oxo-hexa-decanoyl-ACP + acyl carrier protein + Carbon dioxide | cytosol | 2.3.1.41 | HMPREF9500_RS08860 and (HMPREF9500_RS13375 or HMPREF9500_RS08835) | -
3OAR14M16: 14-methyl-3-oxo-hexa-decanoyl-ACPNADP+ oxidoreductase | 14-methyl-3-oxo-hexa-decanoyl-ACP + proton + Nicotinamide adenine dinucleotide phosphate - reduced ⇌ 14-methyl-3-hydroxy-hexa-decanoyl-ACP + Nicotinamide adenine dinucleotide phosphate | cytosol | 1.1.1.100 | HMPREF9500_RS08840 | -
3HAD14M16: 14-methyl-3-hydroxy-hexa-decanoyl-ACP hydro-lyase | 14-methyl-3-hydroxy-hexa-decanoyl-ACP → 14-methyl-trans-hexa-dec-2-enoyl-ACP + Water | cytosol | 4.2.1.59 | - | -
EAR14M16x: 14-methyl-trans-hexa-dec-2-enoyl-ACPNAD+ oxidoreductase (A-specific) | 14-methyl-trans-hexa-dec-2-enoyl-ACP + proton + Nicotinamide adenine dinucleotide - reduced → 14-methyl-hexa-decanoyl-ACP + Nicotinamide adenine dinucleotide | cytosol | 1.3.1.9 | HMPREF9500_RS13380 | -
EAR10M11x: 10-methyl-trans-undec-2-enoyl-ACPNAD+ oxidoreductase (A-specific) | 10-methyl-trans-undec-2-enoyl-ACP + proton + Nicotinamide adenine dinucleotide - reduced → 10-methyl-undecanoyl-ACP + Nicotinamide adenine dinucleotide | cytosol | 1.3.1.9 | HMPREF9500_RS13380 | -
3OAS10M11: 10-methyl-undecanoyl-ACPmalonyl-[acyl-carrier-protein] C-acyltransferase (decarboxylating) | 10-methyl-undecanoyl-ACP + proton + Malonyl-[acyl-carrier protein] → 12-methyl-3-oxo-tridecanoyl-ACP + acyl carrier protein + Carbon dioxide | cytosol | 2.3.1.41 | HMPREF9500_RS08860 and (HMPREF9500_RS08835 or HMPREF9500_RS13375) | -
3OAR12M13: 12-methyl-3-oxo-tridecanoyl-ACPNADP+ oxidoreductase | 12-methyl-3-oxo-tridecanoyl-ACP + proton + Nicotinamide adenine dinucleotide phosphate - reduced ⇌ 12-methyl-3-hydroxy-tridecanoyl-ACP + Nicotinamide adenine dinucleotide phosphate | cytosol | 1.1.1.100 | HMPREF9500_RS08840 | -
EAR12M13x: 12-methyl-trans-tridec-2-enoyl-ACPNAD+ oxidoreductase (A-specific) | 12-methyl-trans-tridec-2-enoyl-ACP + proton + Nicotinamide adenine dinucleotide - reduced → 12-methyl-tridecanoyl-ACP + Nicotinamide adenine dinucleotide | cytosol | 1.3.1.9 | HMPREF9500_RS13380 | -
3OAS12M13: 12-methyl-tridecanoyl-ACPmalonyl-[acyl-carrier-protein] C-acyltransferase (decarboxylating) | 12-methyl-tridecanoyl-ACP + proton + Malonyl-[acyl-carrier protein] → 14-methyl-3-oxo-pentadecanoyl-ACP + acyl carrier protein + Carbon dioxide | cytosol | 2.3.1.41 | HMPREF9500_RS08860 and (HMPREF9500_RS08835 or HMPREF9500_RS13375) | -
3OAR14M15: 14-methyl-3-oxo-pentadecanoyl-ACPNADP+ oxidoreductase | 14-methyl-3-oxo-pentadecanoyl-ACP + proton + Nicotinamide adenine dinucleotide phosphate - reduced ⇌ 14-methyl-3-hydroxy-pentadecanoyl-ACP + Nicotinamide adenine dinucleotide phosphate | cytosol | 1.1.1.100 | HMPREF9500_RS08840 | -
EAR14M15x: 14-methyl-trans-pentadec-2-enoyl-ACPNAD+ oxidoreductase (A-specific) | 14-methyl-trans-pentadec-2-enoyl-ACP + proton + Nicotinamide adenine dinucleotide - reduced → 14-methyl-pentadecanoyl-ACP + Nicotinamide adenine dinucleotide | cytosol | 1.3.1.9 | HMPREF9500_RS13380 | -
EAR4M5x: 4-methyl-trans-pent-2-enoyl-ACPNAD+ oxidoreductase (A-specific) | 4-methyl-trans-pent-2-enoyl-ACP + proton + Nicotinamide adenine dinucleotide - reduced → 4-methyl-pentanoyl-ACP + Nicotinamide adenine dinucleotide | cytosol | 1.3.1.9 | HMPREF9500_RS13380 | -
3OAS4M5: 4-methyl-pentanoyl-ACPmalonyl-[acyl-carrier-protein] C-acyltransferase (decarboxylating) | 4-methyl-pentanoyl-ACP + proton + Malonyl-[acyl-carrier protein] → 6-methyl-3-oxo-heptanoyl-ACP + acyl carrier protein + Carbon dioxide | cytosol | 2.3.1.41 | HMPREF9500_RS08860 and (HMPREF9500_RS08835 or HMPREF9500_RS13375) | -
3OAR6M7: 6-methyl-3-oxo-heptanoyl-ACPNADP+ oxidoreductase | 6-methyl-3-oxo-heptanoyl-ACP + proton + Nicotinamide adenine dinucleotide phosphate - reduced ⇌ 6-methyl-3-hydroxy-heptanoyl-ACP + Nicotinamide adenine dinucleotide phosphate | cytosol | 1.1.1.100 | HMPREF9500_RS08840 | -
EAR6M7x: 6-methyl-trans-hept-2-enoyl-ACPNAD+ oxidoreductase (A-specific) | 6-methyl-trans-hept-2-enoyl-ACP + proton + Nicotinamide adenine dinucleotide - reduced → 6-methyl-heptanoyl-ACP + Nicotinamide adenine dinucleotide | cytosol | 1.3.1.9 | HMPREF9500_RS13380 | -
3OAS6M7: 6-methyl-heptanoyl-ACPmalonyl-[acyl-carrier-protein] C-acyltransferase (decarboxylating) | 6-methyl-heptanoyl-ACP + proton + Malonyl-[acyl-carrier protein] → 8-methyl-3-oxo-nonanoyl-ACP + acyl carrier protein + Carbon dioxide | cytosol | 2.3.1.41 | (HMPREF9500_RS13375 or HMPREF9500_RS08835) and HMPREF9500_RS08860 | -
3OAR8M9: 8-methyl-3-oxo-nonanoyl-ACPNADP+ oxidoreductase | 8-methyl-3-oxo-nonanoyl-ACP + proton + Nicotinamide adenine dinucleotide phosphate - reduced ⇌ 8-methyl-3-hydroxy-nonanoyl-ACP + Nicotinamide adenine dinucleotide phosphate | cytosol | 1.1.1.100 | HMPREF9500_RS08840 | -
EAR8M9x: 8-methyl-trans-non-2-enoyl-ACPNAD+ oxidoreductase (A-specific) | 8-methyl-trans-non-2-enoyl-ACP + proton + Nicotinamide adenine dinucleotide - reduced → 8-methyl-nonanoyl-ACP + Nicotinamide adenine dinucleotide | cytosol | 1.3.1.9 | HMPREF9500_RS13380 | -
3OAS8M9: 8-methyl-nonanoyl-ACPmalonyl-[acyl-carrier-protein] C-acyltransferase (decarboxylating) | 8-methyl-nonanoyl-ACP + proton + Malonyl-[acyl-carrier protein] → 10-methyl-3-oxo-undecanoyl-ACP + acyl carrier protein + Carbon dioxide | cytosol | 2.3.1.41 | HMPREF9500_RS08860 and (HMPREF9500_RS08835 or HMPREF9500_RS13375) | -
3OAR10M11: 10-methyl-3-oxo-undecanoyl-ACPNADP+ oxidoreductase | 10-methyl-3-oxo-undecanoyl-ACP + proton + Nicotinamide adenine dinucleotide phosphate - reduced ⇌ 10-methyl-3-hydroxy-undecanoyl-ACP + Nicotinamide adenine dinucleotide phosphate | cytosol | 1.1.1.100 | HMPREF9500_RS08840 | -
ECOAH1: 3-hydroxyacyl-CoA dehydratase (3-hydroxybutanoyl-CoA) | (S)-3-hydroxybutanoyl-CoA(4-) ⇌ crotonoyl-CoA(4-) + Water | cytosol | 4.2.1.17 | WP_002357164.1 | -
ECOAH12: 3-hydroxyacyl-CoA dehydratase (3-hydroxyisobutyryl-CoA) | 2-Methylprop-2-enoyl-CoA + Water → (S)-3-Hydroxyisobutyryl-CoA | cytosol | 4.2.1.17 | WP_002357164.1 | -
ECOAH3: 3-hydroxyacyl-CoA dehydratase (3-hydroxyoctanoyl-CoA) | (S)-3-Hydroxyoctanoyl-CoA ⇌ Water + trans-Oct-2-enoyl-CoA | cytosol | 4.2.1.17 | WP_002357164.1 | -
ECOAH4: 3-hydroxyacyl-CoA dehydratase (3-hydroxydecanoyl-CoA) | (S)-3-Hydroxydecanoyl-CoA ⇌ trans-Dec-2-enoyl-CoA + Water | cytosol | 4.2.1.17 | WP_002357164.1 | -
ECOAH5: 3-hydroxyacyl-CoA dehydratase (3-hydroxydodecanoyl-CoA) | (S)-3-Hydroxydodecanoyl-CoA ⇌ trans-Dodec-2-enoyl-CoA + Water | cytosol | 4.2.1.17 | WP_002357164.1 | -
ECOAH6: 3-hydroxyacyl-CoA dehydratase (3-hydroxytetradecanoyl-CoA) | (S)-3-Hydroxytetradecanoyl-CoA ⇌ Water + trans-Tetradec-2-enoyl-CoA | cytosol | 4.2.1.17 | WP_002357164.1 | -
ECOAH7: 3-hydroxyacyl-CoA dehydratase (3-hydroxyhexadecanoyl-CoA) | (S)-3-Hydroxyhexadecanoyl-CoA ⇌ Water + trans-Hexadec-2-enoyl-CoA | cytosol | 4.2.1.17 | WP_002357164.1 | -
ECOAH9: 2-Methylprop-2-enoyl-CoA (2-Methylbut-2-enoyl-CoA) | 2-methylcrotonoyl-CoA(4-) + Water ⇌ (2S,3S)-3-hydroxy-2-methylbutanoyl-CoA(4-) | cytosol | 4.2.1.17 | WP_002357164.1 | -
FACOAL140i: Fatty-Acid- Coenzyme A Ligase (Tetradecanoate) | ATP + Coenzyme A + tetradecanoate (n-C14:0) → AMP + Diphosphate + Tetradecanoyl-CoA (n-C14:0CoA) | cytosol | 6.2.1.3 | HMPREF9500_RS12835 | -
FACOAL160i: C160 Fatty Acid Activation | ATP + Coenzyme A + Hexadecanoate (n-C16:0) → AMP + Palmitoyl-CoA (n-C16:0CoA) + Diphosphate | cytosol | 6.2.1.3 | HMPREF9500_RS12835 | -
FACOAL161: Fatty-Acid- Coenzyme A Ligase (Hexadecenoate) | ATP + Coenzyme A + Hexadecenoate (n-C16:1) ⇌ AMP + Hexadecenoyl-CoA (n-C16:1CoA) + Diphosphate | cytosol | - | HMPREF9500_RS12835 | -
FACOAL180i: C180 Fatty Acid Activation | ATP + Coenzyme A + octadecanoate (n-C18:0) → AMP + Diphosphate + Stearoyl-CoA (n-C18:0CoA) | cytosol | 6.2.1.3 | HMPREF9500_RS12835 | -
FACOAL181i: C181 Fatty Acid Activation | ATP + Coenzyme A + octadecenoate (n-C18:1) → AMP + Octadecenoyl-CoA (n-C18:1CoA) + Diphosphate | cytosol | 6.2.1.3 | HMPREF9500_RS12835 | -
FACOALAI15: fatty-acid--CoA ligase (ANTEISO15) | ATP + Coenzyme A + Fatty acid (Anteiso-C15:0) ⇌ fa4coa,Anteiso-C15:0 CoA Anteisopentadecanoyl-CoA + AMP + Diphosphate | cytosol | 6.2.1.3 | HMPREF9500_RS12835 | -
FACOALAI17: fatty-acid--CoA ligase (ANTEISO17) | ATP + Coenzyme A + Fatty acid (Anteiso-C17:0) ⇌ fa12coa,Anteiso-C17:0 CoA Anteisoheptadecanoyl-CoA + AMP + Diphosphate | cytosol | 6.2.1.3 | HMPREF9500_RS12835 | -
FACOALI14: fatty-acid--CoA ligase (ISO14) | ATP + Coenzyme A + Fatty acid (Iso-C14:0) ⇌ AMP + fa1coa,Iso-C14:0 CoA Isotetradecanoyl-CoA + Diphosphate | cytosol | 6.2.1.3 | HMPREF9500_RS12835 | -
FACOALI15: fatty-acid--CoA ligase (ISO15) | ATP + Coenzyme A + Fatty acid (Iso-C15:0) ⇌ AMP + fa3coa,Iso-C15:0 CoA Isopentadecanoyl-CoA + Diphosphate | cytosol | 6.2.1.3 | HMPREF9500_RS12835 | -
FACOALI16: fatty-acid--CoA ligase (ISO16) | ATP + Coenzyme A + Fatty acid (iso-C16:0) ⇌ AMP + fa6coa,Iso-C16:0 CoA Isohexadecanoyl-CoA + Diphosphate | cytosol | 6.2.1.3 | HMPREF9500_RS12835 | -
FACOALI17: fatty-acid--CoA ligase (ISO17) | ATP + Coenzyme A + Fatty acid (Iso-C17:0) ⇌ AMP + fa11coa, Iso-C17:0 CoA Isoheptadecanoyl-CoA + Diphosphate | cytosol | 6.2.1.3 | HMPREF9500_RS12835 | -
KAS14: beta-ketoacyl-ACP synthase | Acetyl-ACP + proton + Malonyl-[acyl-carrier protein] → acyl carrier protein + Acetoacetyl-ACP + Carbon dioxide | cytosol | 2.3.1.41 | HMPREF9500_RS08860 and (HMPREF9500_RS08835 or HMPREF9500_RS13375) | -
3OAR40: 3-oxoacyl-[acyl-carrier-protein] reductase (n-C4:0) | Acetoacetyl-ACP + proton + Nicotinamide adenine dinucleotide phosphate - reduced ⇌ (3R)-3-Hydroxyacyl-[acyl-carrier protein] + Nicotinamide adenine dinucleotide phosphate | cytosol | 1.1.1.100 | HMPREF9500_RS08840 | -
3HAD40: 3-hydroxyacyl-[acyl-carrier-protein] dehydratase (n-C4:0) | (3R)-3-Hydroxyacyl-[acyl-carrier protein] → But-2-enoyl-[acyl-carrier protein] + Water | cytosol | 4.2.1.59 | - | -
EAR40x: enoyl-[acyl-carrier-protein] reductase (NADH) (n-C4:0) | But-2-enoyl-[acyl-carrier protein] + proton + Nicotinamide adenine dinucleotide - reduced → Butyryl-ACP (n-C4:0ACP) + Nicotinamide adenine dinucleotide | cytosol | 1.3.1.9 | HMPREF9500_RS13380 | -
3OAS60: 3-oxoacyl-[acyl-carrier-protein] synthase (n-C6:0) | Butyryl-ACP (n-C4:0ACP) + proton + Malonyl-[acyl-carrier protein] → 3-Oxohexanoyl-[acyl-carrier protein] + acyl carrier protein + Carbon dioxide | cytosol | 2.3.1.41 | (HMPREF9500_RS08835 or HMPREF9500_RS13375) and HMPREF9500_RS08860 | -
3OAR60: 3-oxoacyl-[acyl-carrier-protein] reductase (n-C6:0) | 3-Oxohexanoyl-[acyl-carrier protein] + proton + Nicotinamide adenine dinucleotide phosphate - reduced ⇌ (R)-3-Hydroxyhexanoyl-[acyl-carrier protein] + Nicotinamide adenine dinucleotide phosphate | cytosol | 1.1.1.100 | HMPREF9500_RS08840 | -
3HAD60: 3-hydroxyacyl-[acyl-carrier-protein] dehydratase (n-C6:0) | (R)-3-Hydroxyhexanoyl-[acyl-carrier protein] → Water + trans-Hex-2-enoyl-[acyl-carrier protein] | cytosol | 4.2.1.59 | - | -
EAR60x: enoyl-[acyl-carrier-protein] reductase (NADH) (n-C6:0) | proton + Nicotinamide adenine dinucleotide - reduced + trans-Hex-2-enoyl-[acyl-carrier protein] → Hexanoyl-ACP (n-C6:0ACP) + Nicotinamide adenine dinucleotide | cytosol | 1.3.1.9 | HMPREF9500_RS13380 | -
3OAS80: 3-oxoacyl-[acyl-carrier-protein] synthase (n-C8:0) | proton + Hexanoyl-ACP (n-C6:0ACP) + Malonyl-[acyl-carrier protein] → 3-Oxooctanoyl-[acyl-carrier protein] + acyl carrier protein + Carbon dioxide | cytosol | 2.3.1.41 | (HMPREF9500_RS08835 or HMPREF9500_RS13375) and HMPREF9500_RS08860 | -
3OAR80: 3-oxoacyl-[acyl-carrier-protein] reductase (n-C8:0) | 3-Oxooctanoyl-[acyl-carrier protein] + proton + Nicotinamide adenine dinucleotide phosphate - reduced ⇌ (R)-3-Hydroxyoctanoyl-[acyl-carrier protein] + Nicotinamide adenine dinucleotide phosphate | cytosol | 1.1.1.100 | HMPREF9500_RS08840 | -
3HAD80: 3-hydroxyacyl-[acyl-carrier-protein] dehydratase (n-C8:0) | (R)-3-Hydroxyoctanoyl-[acyl-carrier protein] → Water + trans-Oct-2-enoyl-[acyl-carrier protein] | cytosol | 4.2.1.59 | - | -
EAR80x: enoyl-[acyl-carrier-protein] reductase (NADH) (n-C8:0) | proton + Nicotinamide adenine dinucleotide - reduced + trans-Oct-2-enoyl-[acyl-carrier protein] → Nicotinamide adenine dinucleotide + Octanoyl-ACP (n-C8:0ACP) | cytosol | 1.3.1.9 | HMPREF9500_RS13380 | -
3OAS100: 3-oxoacyl-[acyl-carrier-protein] synthase (n-C10:0) | proton + Malonyl-[acyl-carrier protein] + Octanoyl-ACP (n-C8:0ACP) → 3-Oxodecanoyl-[acyl-carrier protein] + acyl carrier protein + Carbon dioxide | cytosol | 2.3.1.41 | HMPREF9500_RS08860 and (HMPREF9500_RS08835 or HMPREF9500_RS13375) | -
3OAR100: 3-oxoacyl-[acyl-carrier-protein] reductase (n-C10:0) | 3-Oxodecanoyl-[acyl-carrier protein] + proton + Nicotinamide adenine dinucleotide phosphate - reduced ⇌ (R)-3-Hydroxydecanoyl-[acyl-carrier protein] + Nicotinamide adenine dinucleotide phosphate | cytosol | 1.1.1.100 | HMPREF9500_RS08840 | -
3HAD100: 3-hydroxyacyl-[acyl-carrier-protein] dehydratase (n-C10:0) | (R)-3-Hydroxydecanoyl-[acyl-carrier protein] → Water + trans-Dec-2-enoyl-[acyl-carrier protein] | cytosol | 4.2.1.59 | - | -
EAR100x: enoyl-[acyl-carrier-protein] reductase (NADH) (n-C10:0) | proton + Nicotinamide adenine dinucleotide - reduced + trans-Dec-2-enoyl-[acyl-carrier protein] → Decanoyl-ACP (n-C10:0ACP) + Nicotinamide adenine dinucleotide | cytosol | 1.3.1.9 | HMPREF9500_RS13380 | -
3OAS120: 3-oxoacyl-[acyl-carrier-protein] synthase (n-C12:0) | Decanoyl-ACP (n-C10:0ACP) + proton + Malonyl-[acyl-carrier protein] → 3-Oxododecanoyl-[acyl-carrier protein] + acyl carrier protein + Carbon dioxide | cytosol | 2.3.1.41 | HMPREF9500_RS08860 and (HMPREF9500_RS13375 or HMPREF9500_RS08835) | -
3OAR120: 3-oxoacyl-[acyl-carrier-protein] reductase (n-C12:0) | 3-Oxododecanoyl-[acyl-carrier protein] + proton + Nicotinamide adenine dinucleotide phosphate - reduced ⇌ (R)-3-Hydroxydodecanoyl-[acyl-carrier protein] + Nicotinamide adenine dinucleotide phosphate | cytosol | 1.1.1.100 | HMPREF9500_RS08840 | -
3HAD120: 3-hydroxyacyl-[acyl-carrier-protein] dehydratase (n-C12:0) | (R)-3-Hydroxydodecanoyl-[acyl-carrier protein] → Water + trans-Dodec-2-enoyl-[acyl-carrier protein] | cytosol | 4.2.1.59 | - | -
EAR120x: enoyl-[acyl-carrier-protein] reductase (NADH) (n-C12:0) | proton + Nicotinamide adenine dinucleotide - reduced + trans-Dodec-2-enoyl-[acyl-carrier protein] → Dodecanoyl-ACP (n-C12:0ACP) + Nicotinamide adenine dinucleotide | cytosol | 1.3.1.9 | HMPREF9500_RS13380 | -
3OAS140: 3-oxoacyl-[acyl-carrier-protein] synthase (n-C14:0) | Dodecanoyl-ACP (n-C12:0ACP) + proton + Malonyl-[acyl-carrier protein] → 3-Oxotetradecanoyl-[acyl-carrier protein] + acyl carrier protein + Carbon dioxide | cytosol | 2.3.1.41 | (HMPREF9500_RS08835 or HMPREF9500_RS13375) and HMPREF9500_RS08860 | -
3OAR140: 3-oxoacyl-[acyl-carrier-protein] reductase (n-C14:0) | 3-Oxotetradecanoyl-[acyl-carrier protein] + proton + Nicotinamide adenine dinucleotide phosphate - reduced ⇌ (R)-3-Hydroxytetradecanoyl-[acyl-carrier protein] + Nicotinamide adenine dinucleotide phosphate | cytosol | 1.1.1.100 | HMPREF9500_RS08840 | -
3HAD140: 3-hydroxyacyl-[acyl-carrier-protein] dehydratase (n-C14:0) | (R)-3-Hydroxytetradecanoyl-[acyl-carrier protein] → Water + trans-Tetradec-2-enoyl-[acyl-carrier protein] | cytosol | 4.2.1.59 | - | -
EAR140x: enoyl-[acyl-carrier-protein] reductase (NADH) (n-C14:0) | proton + Nicotinamide adenine dinucleotide - reduced + trans-Tetradec-2-enoyl-[acyl-carrier protein] → Myristoyl-ACP (n-C14:0ACP) + Nicotinamide adenine dinucleotide | cytosol | 1.3.1.9 | HMPREF9500_RS13380 | -
3OAS160: 3-oxoacyl-[acyl-carrier-protein] synthase (n-C16:0) | proton + Malonyl-[acyl-carrier protein] + Myristoyl-ACP (n-C14:0ACP) → 3-Oxohexadecanoyl-[acyl-carrier protein] + acyl carrier protein + Carbon dioxide | cytosol | 2.3.1.41 | (HMPREF9500_RS13375 or HMPREF9500_RS08835) and HMPREF9500_RS08860 | -
3OAR160: 3-oxoacyl-[acyl-carrier-protein] reductase (n-C16:0) | 3-Oxohexadecanoyl-[acyl-carrier protein] + proton + Nicotinamide adenine dinucleotide phosphate - reduced ⇌ R-3-hydroxypalmitoyl-[acyl-carrier protein] + Nicotinamide adenine dinucleotide phosphate | cytosol | 1.1.1.100 | HMPREF9500_RS08840 | -
3HAD160: 3-hydroxyacyl-[acyl-carrier-protein] dehydratase (n-C16:0) | R-3-hydroxypalmitoyl-[acyl-carrier protein] → Water + trans-Hexadec-2-enoyl-[acyl-carrier protein] | cytosol | 4.2.1.59 | - | -
EAR160x: enoyl-[acyl-carrier-protein] reductase (NADH) (n-C16:0) | proton + Nicotinamide adenine dinucleotide - reduced + trans-Hexadec-2-enoyl-[acyl-carrier protein] → Nicotinamide adenine dinucleotide + Palmitoyl-ACP (n-C16:0ACP) | cytosol | 1.3.1.9 | HMPREF9500_RS13380 | -
3OAS180: 3-oxoacyl-[acyl-carrier-protein] synthase (n-C18:0) | proton + Malonyl-[acyl-carrier protein] + Palmitoyl-ACP (n-C16:0ACP) → 3-Oxooctadecanoyl-[acyl-carrier protein] + acyl carrier protein + Carbon dioxide | cytosol | 2.3.1.41 | (HMPREF9500_RS08835 or HMPREF9500_RS13375) and HMPREF9500_RS08860 | -
3OAR180: 3-oxoacyl-[acyl-carrier-protein] reductase (n-C18:0) | 3-Oxooctadecanoyl-[acyl-carrier protein] + proton + Nicotinamide adenine dinucleotide phosphate - reduced ⇌ (R)-3-Hydroxyoctadecanoyl-[acyl-carrier protein] + Nicotinamide adenine dinucleotide phosphate | cytosol | 1.1.1.100 | HMPREF9500_RS08840 | -
3HAD180: 3-hydroxyacyl-[acyl-carrier-protein] dehydratase (n-C18:0) | (R)-3-Hydroxyoctadecanoyl-[acyl-carrier protein] → Water + trans-octadec-2-enoyl-[acyl-carrier protein] | cytosol | 4.2.1.59 | - | -
EAR180x: enoyl-[acyl-carrier-protein] reductase (NADH) (n-C18:0) | proton + Nicotinamide adenine dinucleotide - reduced + trans-octadec-2-enoyl-[acyl-carrier protein] → Nicotinamide adenine dinucleotide + Octadecanoyl-ACP (n-C18:0ACP) | cytosol | 1.3.1.9 | HMPREF9500_RS13380 | -

Genes: HMPREF9500_RS08840, HMPREF9500_RS08860, HMPREF9500_RS08835, HMPREF9500_RS13375, HMPREF9500_RS13380, WP_002357164.1, HMPREF9500_RS12835